4-hydroxymandelate degradation in Stanieria cyanosphaera
Subsystem of Stanieria-Cyanosphaera (paromita98/RECONSTRUCTION-OF-GENOME-SCALE-METABOLIC-MODEL), a genome-scale metabolic model of Stanieria cyanosphaera. It holds 3 reactions and 4 genes.

reaction | equation | compartment | EC | gene rule | PMID
rxn00957_c0: 4-hydroxybenzaldehyde:NAD+ oxidoreductase | H2O + NAD + p-Hydroxybenzaldehyde ⇌ 2 H+ + NADH + 4-Hydroxybenzoate | cytosol | 1.2.1.28 | NC_019748_1_2866411_2867820 | -
rxn00962_c0: 4-hydroxybenzoate,NADPH:oxygen oxidoreductase (3-hydroxylating) | H+ + O2 + NADPH + 4-Hydroxybenzoate → H2O + NADP + Protocatechuate | cytosol | 1.14.13.2 | NC_019748_1_1973224_1971893 or NC_019748_1_4102347_4101025 or NC_019748_1_519706_520959 | -
rxn07482_c0: 3-hydroxybenzaldehyde:NAD+ oxidoreductase | H2O + NAD + 3-Hydroxybenzaldehyde ⇌ 2 H+ + NADH + 3-Hydroxybenzoate | cytosol | 1.2.1.28 | NC_019748_1_2866411_2867820 | -

Genes: NC_019748_1_2866411_2867820, NC_019748_1_1973224_1971893, NC_019748_1_4102347_4101025, NC_019748_1_519706_520959